SR (SysBioChalmers/EnzymeConstrained_humanModels): genome-scale metabolic model of Homo sapiens
File SR.mat in the GitHub repository SysBioChalmers/EnzymeConstrained_humanModels.
Automatically generated model for ACH_000338

The model has 6485 reactions, 5190 metabolites and 2033 genes. Metabolites by compartment: cytosol 1805, mitochondria 732, endoplasmic reticulum 547, extracellular 546, boundary 546, peroxisome 381, lysosome 338, Golgi apparatus 196, nucleus 98, inner mitochondria 1.

Subsystems (reactions, genes):
- Transport reactions: 1692, 317
- Exchange/demand reactions: 539, 0
- Fatty acid oxidation: 375, 57
- Leukotriene metabolism: 134, 113
- Formation and hydrolysis of cholesterol esters: 132, 3
- Carnitine shuttle (endoplasmic reticular): 131, 5
- Carnitine shuttle (mitochondrial): 109, 6
- Nucleotide metabolism: 108, 130
- Purine metabolism: 86, 88
- Inositol phosphate metabolism: 81, 84
- Sphingolipid metabolism: 80, 89
- Glycerophospholipid metabolism: 78, 66
- Keratan sulfate degradation: 76, 13
- Glycerolipid metabolism: 72, 30
- Arachidonic acid metabolism: 70, 48
- N-glycan metabolism: 68, 59
- Metabolism of xenobiotics by cytochrome P450: 64, 30
- Pyrimidine metabolism: 63, 57
- Bile acid biosynthesis: 62, 47
- Acyl-CoA hydrolysis: 61, 5
- Fatty acid activation (cytosolic): 59, 6
- Beta oxidation of even-chain fatty acids (mitochondrial): 59, 12
- Folate metabolism: 59, 16
- Drug metabolism: 59, 23
- Phenylalanine, tyrosine and tryptophan biosynthesis: 56, 49
- Omega-3 fatty acid metabolism: 56, 33
- Keratan sulfate biosynthesis: 56, 13
- Fatty acid activation (endoplasmic reticular): 55, 6
- Carnitine shuttle (cytosolic): 55, 2
- Estrogen metabolism: 52, 28
- Fatty acid biosynthesis: 49, 14
- Cholesterol metabolism: 48, 25
- Arginine and proline metabolism: 47, 33
- Retinol metabolism: 47, 25
- Tricarboxylic acid cycle and glyoxylate/dicarboxylate metabolism: 42, 39
- Valine, leucine, and isoleucine metabolism: 41, 37
- Chondroitin sulfate degradation: 40, 13
- Glycolysis / Gluconeogenesis: 38, 47
- Beta oxidation of odd-chain fatty acids (mitochondrial): 38, 11
- Miscellaneous: 38, 31
- Beta oxidation of even-chain fatty acids (peroxisomal): 37, 8
- Chondroitin / heparan sulfate biosynthesis: 37, 26
- Omega-6 fatty acid metabolism: 36, 31
- Starch and sucrose metabolism: 35, 17
- Beta oxidation of unsaturated fatty acids (n-9) (peroxisomal): 35, 9
- Glycine, serine and threonine metabolism: 33, 28
- Fatty acid biosynthesis (unsaturated): 32, 10
- Pyruvate metabolism: 31, 28
- Steroid metabolism: 31, 34
- Fatty acid biosynthesis (even-chain): 30, 6
- Cysteine and methionine metabolism: 29, 28
- Fatty acid biosynthesis (odd-chain): 29, 1
- Glycosylphosphatidylinositol (GPI)-anchor biosynthesis: 29, 24
- Heparan sulfate degradation: 29, 11
- Vitamin E metabolism: 29, 29
- Tyrosine metabolism: 28, 17
- Pentose phosphate pathway: 27, 22
- Alanine, aspartate and glutamate metabolism: 27, 23
- Cholesterol biosynthesis 1 (Bloch pathway): 27, 17
- Nicotinate and nicotinamide metabolism: 24, 28
- Biopterin metabolism: 24, 6
- Lysine metabolism: 22, 44
- Beta oxidation of poly-unsaturated fatty acids (mitochondrial): 22, 11
- Glycosphingolipid biosynthesis-ganglio series: 22, 14
- Prostaglandin biosynthesis: 22, 21
- Beta oxidation of unsaturated fatty acids (n-9) (mitochondrial): 21, 13
- Amino sugar and nucleotide sugar metabolism: 20, 21
- Aminoacyl-tRNA biosynthesis: 20, 20
- Fatty acid elongation (even-chain): 20, 10
- Acylglycerides metabolism: 20, 18
- Beta oxidation of phytanic acid (peroxisomal): 19, 18
- Beta oxidation of di-unsaturated fatty acids (n-6) (mitochondrial): 19, 15
- Beta oxidation of di-unsaturated fatty acids (n-6) (peroxisomal): 18, 11
- Pantothenate and CoA biosynthesis: 18, 13
- Vitamin D metabolism: 18, 9
- Glutathione metabolism: 17, 20
- Beta oxidation of unsaturated fatty acids (n-7) (mitochondrial): 17, 13
- Glycosphingolipid biosynthesis-lacto and neolacto series: 17, 14
- Galactose metabolism: 16, 21
- Androgen metabolism: 16, 13
- Cholesterol biosynthesis 3 (Kandustch-Russell pathway): 16, 8
- Glycosphingolipid metabolism: 16, 49
- Fructose and mannose metabolism: 15, 19
- Eicosanoid metabolism: 15, 12
- Biotin metabolism: 14, 4
- Porphyrin metabolism: 14, 13
- Pentose and glucuronate interconversions: 13, 12
- Propanoate metabolism: 13, 31
- Beta oxidation of branched-chain fatty acids (mitochondrial): 13, 9
- Isolated: 13, 353
- Fatty acid elongation (odd-chain): 12, 10
- Fatty acid desaturation (even-chain): 12, 4
- Histidine metabolism: 11, 27
- Vitamin B6 metabolism: 11, 7
- Beta-alanine metabolism: 10, 12
- O-glycan metabolism: 10, 20
- Oxidative phosphorylation: 9, 100
- Linoleate metabolism: 9, 10
- Terpenoid backbone biosynthesis: 9, 7
- Pool reactions: 9, 13
- Ubiquinone synthesis: 9, 3
- Metabolism of other amino acids: 8, 5
- Beta oxidation of unsaturated fatty acids (n-7) (peroxisomal): 8, 9
- Ether lipid metabolism: 8, 16
- Bile acid recycling: 8, 7
- Blood group biosynthesis: 8, 7
- Butanoate metabolism: 7, 14
- Tryptophan metabolism: 7, 11
- Carnitine shuttle (peroxisomal): 7, 5
- Protein assembly: 6, 4
- Protein degradation: 6, 18
- ROS detoxification: 6, 3
- Glycosphingolipid biosynthesis-globo series: 6, 10
- Serotonin and melatonin biosynthesis: 6, 9
- Artificial reactions: 6, 0
- Phosphatidylinositol phosphate metabolism: 6, 9
- Protein modification: 5, 114
- Riboflavin metabolism: 5, 8
- Thiamine metabolism: 5, 3
- Sulfur metabolism: 4, 4
- C5-branched dibasic acid metabolism: 4, 3
- Cholesterol biosynthesis 2: 4, 3
- Ascorbate and aldarate metabolism: 4, 5
- Vitamin A metabolism: 4, 3
- Vitamin B12 metabolism: 3, 2
- Fatty acid desaturation (odd-chain): 2, 1
- Heme synthesis: 2, 2
- Heme degradation: 2, 2
- Nitrogen metabolism: 1, 4
- Lipoic acid metabolism: 1, 1
- Beta oxidation of odd-chain fatty acids (peroxisomal): 1, 0
- Glucocorticoid biosynthesis: 1, 1
- Phenylalanine metabolism: 1, 1
- Vitamin B2 metabolism: 1, 1
- CoA synthesis: 1, 1

Biomass reaction Protein pool for biomass reaction: 0.0721 glycyl-tRNA(gly) + 0.0801 L-alanyl-tRNA(ala) + 0.0512 L-arginyl-tRNA(arg) + 0.0375 L-asparaginyl-tRNA(asn) + 0.0556 L-aspartyl-tRNA(asp) + 0.0183 L-cysteinyl-tRNA(cys) + 0.0428 L-glutaminyl-tRNA(gln) + 0.0783 L-glutamyl-tRNA(glu) + 0.0228 L-histidyl-tRNA(his) + 0.0442 L-isoleucyl-tRNA(ile) + 0.0911 L-leucyl-tRNA(leu) + 0.0719 L-lysyl-tRNA(lys) + 0.0222 L-methionyl-tRNA(met) + 0.0368 L-phenylalanyl-tRNA(phe) + 0.051 L-prolyl-tRNA(pro) + 0.0661 L-seryl-tRNA(ser) + 0.0535 L-threonyl-tRNA(thr) + 0.0098 L-tryptophanyl-tRNA(trp) + 0.0281 L-tyrosyl-tRNA(tyr) + 0.0667 L-valyl-tRNA(val) => 0.0801 tRNA(ala) + 0.0512 tRNA(arg) + 0.0375 tRNA(asn) + 0.0556 tRNA(asp) + 0.0183 tRNA(cys) + 0.0428 tRNA(gln) + 0.0783 tRNA(glu) + 0.0721 tRNA(gly) + 0.0228 tRNA(his) + 0.0442 tRNA(ile) + 0.0911 tRNA(leu) + 0.0719 tRNA(lys) + 0.0222 tRNA(met) + 0.0368 tRNA(phe) + 0.051 tRNA(pro) + 0.0661 tRNA(ser) + 0.0535 tRNA(thr) + 0.0098 tRNA(trp) + 0.0281 tRNA(tyr) + 0.0667 tRNA(val) + protein pool biomass

Biomass reaction Lipid pool for biomass reaction: 0.1155 cholesterol + 0.0115 cholesterol-ester pool + 0.0205 CL pool + 0.5029 PC-LD pool + 0.1905 PE-LD pool + 0.0692 PI pool + 0.019 PS-LD pool + 0.0613 SM pool + 0.0096 PG-CL pool => lipid pool biomass